Glutathione metabolism in [Clostridium] saccharolyticum WM1
Subsystem of . (ModelSEED/MicrobiomeNotebooks), a genome-scale metabolic model of [Clostridium] saccharolyticum WM1. It holds 3 reactions and 6 genes.
The model file names no subsystems; reactions are grouped by the subsystem or pathway that their identifiers have in BiGG, VMH, KEGG or MetaCyc, so a group may be only a fragment of its pathway.

reaction | equation | compartment | EC | gene rule | PMID
(5-L-Glutamyl)-L-amino-acid 5-glutamyltransferase (cyclizing) | gamma-Glutamylcysteine -> L-Cysteine + 5-Oxoproline | cytosol | 2.3.2.4 | CNGHJF_14220 or CNGHJF_15815 | -
L-cysteinylglycine dipeptidase | H2O + Cys-Gly <-> Glycine + L-Cysteine | cytosol | 3.4.11.1, 3.4.11.2, 3.4.11.23 | CNGHJF_02465 or CNGHJF_20625 or CNGHJF_15425 | -
Glutathione:hydrogen-peroxide oxidoreductase | H2O2 + 2 GSH -> 2 H2O + Oxidized glutathione | cytosol | 1.11.1.9 | CNGHJF_16165 | -

Genes: CNGHJF_14220, CNGHJF_15815, CNGHJF_02465, CNGHJF_20625, CNGHJF_15425, CNGHJF_16165